One subsystem of SRR9220656.asm1 (Gibbons-Lab/2021_microbiome_course_data), a genome-scale metabolic model of an organism or community that the file does not name: 58 reactions and 56 genes.
The model file names no subsystems; reactions are grouped by the subsystem or pathway that their identifiers have in BiGG, VMH, KEGG or MetaCyc, so a group may be only a fragment of its pathway.

1. Acetylornithine deacetylase, EC 3.5.1.14, 3.5.1.16
   N2-Acetyl-L-ornithine + H2O -> Acetate + Ornithine  (cytosol)
   Genes: k141_28_76 or k141_73_127
   Rhea 15941, 15942; KEGG R00669; MetaNetX MNXR95377

2. Ornithine carbamoyltransferase, EC 2.1.3.3
   Carbamoyl phosphate + Ornithine <-> L-Citrulline + H+ + Phosphate  (cytosol)
   Genes: k141_34_46
   Rhea 19513, 19514; KEGG R01398; MetaNetX MNXR102137

3. Argininosuccinate synthase, EC 6.3.4.5
   L-Aspartate + ATP + L-Citrulline -> AMP + N(omega)-(L-Arginino)succinate + H+ + Diphosphate  (cytosol)
   Genes: k141_198_156 or k141_73_130
   Rhea 10932, 10933; KEGG R01954; MetaNetX MNXR138060

4. Argininosuccinate lyase, EC 4.3.2.1
   N(omega)-(L-Arginino)succinate <-> L-Arginine + Fumarate  (cytosol)
   Genes: k141_198_156 or k141_73_130
   Rhea 24020, 24021; KEGG R01086; MetaNetX MNXR138059

5. Arginine decarboxylase, EC 4.1.1.19
   L-Arginine + H+ -> Agmatine + CO2  (cytosol)
   Genes: k141_0_86 or k141_125_38
   Rhea 17641, 17642; KEGG R00566; MetaNetX MNXR95940

6. Agmatinase, EC 3.5.3.11
   Agmatine + H2O -> Putrescine + Urea  (cytosol)
   Genes: k141_125_40
   Rhea 13929, 13930; KEGG R01157; MetaNetX MNXR95554

7. Putrescine Transaminase, EC 2.6.1.29, 2.6.1.82
   2-Oxoglutarate + Putrescine -> 4-Aminobutanal + L-Glutamate  (cytosol)
   Genes: k141_125_336 or k141_198_62
   Rhea 23816, 23817; KEGG R01155; MetaNetX MNXR103337

8. Aminobutyraldehyde dehydrogenase, EC 1.2.1.-, 1.2.1.19, 1.2.1.3
   4-Aminobutanal + H2O + NAD+ -> 4-Aminobutanoate + 2 H+ + NADH  (cytosol)
   Genes: k141_142_135 or k141_199_178 or k141_28_133 or k141_28_50 or k141_44_44
   Rhea 19105, 19106; KEGG R02549; MetaNetX MNXR95191

9. 4-aminobutyrate transaminase, EC 2.6.1.19
   4-Aminobutanoate + 2-Oxoglutarate -> L-Glutamate + Succinic semialdehyde  (cytosol)
   Genes: k141_125_336 or k141_142_137 or k141_28_52
   Rhea 23352, 23353; KEGG R01648; MetaNetX MNXR95186

10. N-acetylglutamate synthase, EC 2.3.1.1
   Acetyl-CoA + L-Glutamate -> N-Acetyl-L-glutamate + CoA + H+  (cytosol)
   Genes: k141_125_183 or k141_28_139
   Rhea 24292, 24293; KEGG R00259; MetaNetX MNXR95259

11. Acetylglutamate kinase, EC 2.7.2.8
   N-Acetyl-L-glutamate + ATP -> N-Acetyl-L-glutamyl 5-phosphate + ADP  (cytosol)
   Genes: k141_73_129
   Rhea 14629, 14630; KEGG R02649; MetaNetX MNXR95256

12. N-acetyl-g-glutamyl-phosphate reductase, EC 1.2.1.38
   N-Acetyl-L-glutamate 5-semialdehyde + NADP+ + Phosphate <-> N-Acetyl-L-glutamyl 5-phosphate + H+ + NADPH  (cytosol)
   Genes: k141_73_128
   Rhea 21588, 21589; KEGG R03443; MetaNetX MNXR95530

13. Acetylornithine transaminase, EC 2.6.1.11
   N2-Acetyl-L-ornithine + 2-Oxoglutarate <-> N-Acetyl-L-glutamate 5-semialdehyde + L-Glutamate  (cytosol)
   Genes: k141_125_336 or k141_142_137 or k141_198_62 or k141_28_52 or k141_57_192
   Rhea 18049, 18050; KEGG R02283; MetaNetX MNXR95388

14. N-acetylornithine deacetylase
   N-Acetyl-L-glutamate 5-semialdehyde + H2O -> Acetate + L-Glutamate 5-semialdehyde  (cytosol)
   Genes: k141_73_127
   Rhea 30503, 30504; MetaNetX MNXR101860

15. L-glutamate 5-semialdehyde dehydratase (spontaneous)
   L-Glutamate 5-semialdehyde -> 1-Pyrroline-5-carboxylate + H2O + H+  (cytosol)
   Genes: none (spontaneous)
   Rhea 28234, 28235; KEGG R03314; MetaNetX MNXR99897

16. 1-pyrroline-5-carboxylate dehydrogenase, EC 1.2.1.88, 1.5.1.12
   1-Pyrroline-5-carboxylate + 2 H2O + NAD+ -> L-Glutamate + H+ + NADH  (cytosol)
   Genes: k141_149_62
   Rhea 16417, 16418; KEGG R00707; MetaNetX MNXR102301

17. Glutamate 5-kinase, EC 2.7.2.11
   ATP + L-Glutamate -> ADP + L-Glutamate 5-phosphate  (cytosol)
   Genes: k141_161_67 or k141_161_68
   Rhea 14877, 14878; KEGG R00239; MetaNetX MNXR100277

18. Glutamate-5-semialdehyde dehydrogenase, EC 1.2.1.41
   L-Glutamate 5-phosphate + H+ + NADPH -> L-Glutamate 5-semialdehyde + NADP+ + Phosphate  (cytosol)
   Genes: k141_161_67
   Rhea 19541, 19542; KEGG R03313; MetaNetX MNXR99896

19. Ornithine transaminase, EC 2.6.1.13
   2-Oxoglutarate + Ornithine <-> L-Glutamate 5-semialdehyde + L-Glutamate  (cytosol)
   Genes: k141_142_137 or k141_198_62 or k141_57_192
   Rhea 25160, 25161; KEGG R00667; MetaNetX MNXR102220

20. 2-keto-4-methylthiobutyrate transamination, EC 2.6.1.5, 2.6.1.57
   2-keto-4-methylthiobutyrate + L-Glutamate -> 2-Oxoglutarate + L-Methionine  (cytosol)
   Genes: k141_0_146
   Rhea 25796, 25797; KEGG R07396; MetaNetX MNXR95923

21. L erythro 4 Hydroxyglutamate2 oxoglutarate aminotransferase, EC 2.6.1.23
   2-Oxoglutarate + L erythro 4 Hydroxyglutamate -> 4 Hydroxy 2 oxoglutarate + L-Glutamate  (cytosol)
   Genes: k141_0_146 or k141_115_188 or k141_120_185 or k141_142_11 or k141_194_130 or k141_28_128
   MetaNetX MNXR97908

22. Succinylornithine transaminase, EC 2.6.1.81
   2-Oxoglutarate + N2-Succinyl-L-ornithine -> L-Glutamate + N2-Succinyl-L-glutamate 5-semialdehyde  (cytosol)
   Genes: k141_142_137 or k141_57_192
   Rhea 16953, 16954; KEGG R04217; MetaNetX MNXR104477

23. Succinylglutamic semialdehyde dehydrogenase, EC 1.2.1.71
   H2O + NAD+ + N2-Succinyl-L-glutamate 5-semialdehyde -> 2 H+ + NADH + N2-Succinyl-L-glutamate  (cytosol)
   Genes: k141_142_135
   Rhea 10812, 10813; KEGG R05049; MetaNetX MNXR104368

24. Succinylglutamate desuccinylase, EC 3.5.1.96
   H2O + N2-Succinyl-L-glutamate -> L-Glutamate + Succinate  (cytosol)
   Genes: k141_142_133
   Rhea 15169, 15170; KEGG R00411; MetaNetX MNXR104362

25. Glutamate 5 semialdehyde dehydrogenase, EC 1.2.1.41
   L-Glutamate 5-phosphate + H+ + NADH -> L-Glutamate 5-semialdehyde + NAD+ + Phosphate  (cytosol)
   Genes: k141_161_67
   MetaNetX MNXR99898

26. Pyrroline-5-carboxylate reductase, EC 1.5.1.2
   1-Pyrroline-5-carboxylate + 2 H+ + NADPH -> NADP+ + L-Proline  (cytosol)
   Genes: k141_199_108
   Rhea 14109, 14110; KEGG R01251; MetaNetX MNXR102302

27. Proline dehydrogenase, EC 1.5.-.-, 1.5.99.8
   FAD + L-Proline -> 1-Pyrroline-5-carboxylate + FADH2 + H+  (cytosol)
   Genes: k141_149_62
   Rhea 26124, 26125; KEGG R10507; MetaNetX MNXR103187

28. Pyrroline-5-carboxylate reductase(nadh), EC 1.5.1.2, 1.5.99.8
   1-Pyrroline-5-carboxylate + 2 H+ + NADH -> NAD+ + L-Proline  (cytosol)
   Genes: k141_199_108
   Rhea 14105, 14106; KEGG R01248; MetaNetX MNXR102303

29. Proline dehydrogenase (q8)
   L-Proline + Ubiquinone-8 -> 1-Pyrroline-5-carboxylate + H+ + Ubiquinol-8  (cytosol)
   Genes: k141_149_62

30. PROR
   L-Proline <-> D-Proline + H+  (cytosol)

31. Succinate-semialdehyde dehydrogenase (NAD), EC 1.2.1.16, 1.2.1.24
   H2O + NAD+ + Succinic semialdehyde -> 2 H+ + NADH + Succinate  (cytosol)
   Genes: k141_118_22 or k141_125_337 or k141_198_110 or k141_21_20
   Rhea 13217, 13218; KEGG R00713; MetaNetX MNXR104540

32. Succinate-semialdehyde dehydrogenase (NADP), EC 1.2.1.16, 1.2.1.79
   H2O + NADP+ + Succinic semialdehyde -> 2 H+ + NADPH + Succinate  (cytosol)
   Genes: k141_118_22 or k141_120_54 or k141_125_337 or k141_21_20
   Rhea 13213, 13214; KEGG R00714; MetaNetX MNXR104541

33. Spermidine synthase, EC 2.5.1.16
   S-Adenosylmethioninamine + Putrescine -> 5-Methylthioadenosine + H+ + Spermidine  (cytosol)
   Genes: k141_196_145
   Rhea 12721, 12722; KEGG R01920; MetaNetX MNXR95860

34. Methylthioadenosine nucleosidase, EC 3.2.2.16, 3.2.2.9
   5-Methylthioadenosine + H2O -> 5-Methylthio-D-ribose + Adenine  (cytosol)
   Genes: k141_196_183
   Rhea 13617, 13618; KEGG R01401; MetaNetX MNXR101744

35. 5-methylthioribose kinase, EC 2.7.1.100
   5-Methylthio-D-ribose + ATP -> 5-Methylthio-5-deoxy-D-ribose 1-phosphate + ADP + H+  (cytosol)
   Genes: k141_20_5
   Rhea 22312, 22313; KEGG R04143; MetaNetX MNXR101760

36. 5-methylthioribose-1-phosphate isomerase, EC 5.3.1.23
   5-Methylthio-5-deoxy-D-ribose 1-phosphate <-> 5-Methylthio-5-deoxy-D-ribulose 1-phosphate  (cytosol)
   Genes: k141_20_5 or k141_20_6
   Rhea 19989, 19990; KEGG R04420; MetaNetX MNXR101759

37. 5-Methylthio-5-deoxy-D-ribulose 1-phosphate dehydratase, EC 4.2.1.109
   5-Methylthio-5-deoxy-D-ribulose 1-phosphate -> 2,3-diketo-5-methylthio-1-phosphopentane + H2O  (cytosol)
   Rhea 15549, 15550; KEGG R07392; MetaNetX MNXR125830

38. Glutathionylspermidine synthetase, EC 6.3.1.8, 6.3.1.9
   ATP + Reduced glutathione + Spermidine -> ADP + Glutathionylspermidine + H+ + Phosphate  (cytosol)
   Genes: k141_157_17
   Rhea 21272, 21273; KEGG R01917; MetaNetX MNXR100438

39. Glutathionylspermidine amidase, EC 3.5.1.-, 3.5.1.78
   Glutathionylspermidine + H2O -> Reduced glutathione + Spermidine  (cytosol)
   Genes: k141_157_17
   Rhea 17173, 17174; KEGG R01918; MetaNetX MNXR100437

40. Arginine racemase
   L-Arginine <-> D-Arginine  (cytosol)
   Genes: k141_0_147

41. Arginine succinyltransferase, EC 2.3.1.109
   L-Arginine + Succinyl-CoA -> CoA + H+ + N2-Succinyl-L-arginine  (cytosol)
   Genes: k141_142_136
   Rhea 15185, 15186; KEGG R00832; MetaNetX MNXR96115

42. Succinylarginine dihydrolase, EC 3.5.3.23
   2 H2O + 2 H+ + N2-Succinyl-L-arginine -> CO2 + 2 Ammonium + N2-Succinyl-L-ornithine  (cytosol)
   Genes: k141_142_134
   Rhea 19533, 19534; KEGG R04189; MetaNetX MNXR104239

43. Ornithine carbamoyltransferase  catabolic
   L-Citrulline + H+ + Phosphate -> Carbamoyl phosphate + Ornithine  (cytosol)
   Genes: k141_34_46

44. Ornithine Decarboxylase, EC 4.1.1.17
   H+ + Ornithine -> CO2 + Putrescine  (cytosol)
   Genes: k141_125_10 or k141_125_162
   Rhea 22964, 22965; KEGG R00670; MetaNetX MNXR102209

45. Adenosylmethionine decarboxylase, EC 4.1.1.50
   S-Adenosyl-L-methionine + H+ -> S-Adenosylmethioninamine + CO2  (cytosol)
   Genes: k141_196_144
   Rhea 15981, 15982; KEGG R00178; MetaNetX MNXR95455

46. Aminopeptidase (pro-gly)
   H2O + L-Prolinylglycine -> Glycine + L-Proline  (cytosol)
   Genes: k141_161_73 or k141_194_134 or k141_1_75 or k141_34_52
   Rhea 28799, 28800; MetaNetX MNXR95829

47. Arginine decarboxylase, EC 4.1.1.19
   L-Arginine + H+ -> Agmatine + CO2  (periplasm)
   Genes: k141_125_38
   Rhea 17641, 17642; KEGG R00566; MetaNetX MNXR95940

48. Carbamoyl-phosphate synthase (glutamine-hydrolysing), EC 6.3.5.5
   2 ATP + L-Glutamine + H2O + Bicarbonate -> 2 ADP + Carbamoyl phosphate + L-Glutamate + 2 H+ + Phosphate  (cytosol)
   Genes: k141_196_59 or k141_196_60 or k141_34_38 or (k141_196_59 and k141_196_60)
   Rhea 18633, 18634; KEGG R00575; MetaNetX MNXR96485

49. Oxoarginine decarboxylase, EC 4.1.1.75
   2-Oxoarginine + H+ -> CO2 + 4-Guanidinobutanal  (cytosol)
   Rhea 11340, 11341; KEGG R03178; MetaNetX MNXR102132

50. 4 Guanidinobutanoate, EC 1.2.1.54
   4-Guanidinobutanal + H2O + NAD+ -> 4 Guanidinobutanoate + 2 H+ + NADH  (cytosol)
   Genes: k141_28_50
   Rhea 14381, 14382; KEGG R03177; MetaNetX MNXR100083

51. 4-Guanidinobutanoate amidinohydrolase, EC 3.5.3.7
   4 Guanidinobutanoate + H2O -> 4-Aminobutanoate + Urea  (cytosol)
   Genes: k141_125_40
   Rhea 19501, 19502; KEGG R01990; MetaNetX MNXR100467

52. L hydroxyproline reductase  NAD, EC 1.5.1.12, 1.5.1.2
   L 1 Pyrroline 3 hydroxy 5 carboxylate + 2 H+ + NADH -> Trans 4 Hydroxy L proline + NAD+  (cytosol)
   Genes: k141_199_108
   KEGG R03291; MetaNetX MNXR100698

53. L hydroxyproline reductase  NADP, EC 1.5.1.12, 1.5.1.2
   L 1 Pyrroline 3 hydroxy 5 carboxylate + 2 H+ + NADPH <-> Trans 4 Hydroxy L proline + NADP+  (cytosol)
   Genes: k141_199_108
   KEGG R03293; MetaNetX MNXR100699

54. Trans-4-Hydroxy-L-proline:NAD+ 5-oxidoreductase Arginine and proline metabolism EC:1.5.1.2, EC 1.5.1.12
   Trans 4 Hydroxy L proline + NAD+ <-> L 1 Pyrroline 3 hydroxy 5 carboxylate + 2 H+ + NADH  (cytosol)
   Genes: k141_149_62
   KEGG R03291; MetaNetX MNXR100698

55. L-1-pyrroline-3-hydroxy-5-carboxylate dehydrogenase, EC 1.2.1.88, 1.5.1.12
   L 1 Pyrroline 3 hydroxy 5 carboxylate + 2 H2O + NAD+ -> L erythro 4 Hydroxyglutamate + H+ + NADH  (cytosol)
   Genes: k141_149_62
   Rhea 31155, 31156; KEGG R04444; MetaNetX MNXR102616

56. PY5CCR
   L 1 Pyrroline 3 hydroxy 5 carboxylate + NADH + 2 H+ -> Trans 4 Hydroxy L proline + NAD+  (cytosol)
   Genes: k141_199_108

57. PY5CCR2
   L 1 Pyrroline 3 hydroxy 5 carboxylate + NADPH + 2 H+ -> Trans 4 Hydroxy L proline + NADP+  (cytosol)
   Genes: k141_199_108

58. PY5CDHE
   L 1 Pyrroline 3 hydroxy 5 carboxylate + 2 H2O + NADP+ -> L erythro 4 Hydroxyglutamate + H+ + NADPH  (cytosol)
   Genes: k141_149_62

Genes: k141_125_336, k141_142_137, k141_28_52, k141_142_135, k141_199_178, k141_28_133, k141_28_50, k141_44_44, k141_73_129, k141_125_183, k141_28_139, k141_28_76, k141_73_127, k141_198_62, k141_57_192, k141_196_144, k141_125_40, k141_73_128, k141_161_73, k141_194_134, k141_1_75, k141_34_52, k141_0_86, k141_125_38, k141_0_147, k141_198_156, k141_73_130, k141_142_136, k141_196_59, k141_196_60, k141_34_38, k141_0_146, k141_115_188, k141_120_185, k141_142_11, k141_194_130, k141_28_128, k141_161_67, k141_161_68, k141_157_17, k141_199_108, k141_149_62, k141_196_183, k141_20_5, k141_20_6, k141_34_46, k141_125_10, k141_125_162, k141_142_134, k141_142_133, k141_196_145, k141_118_22, k141_125_337, k141_198_110, k141_21_20, k141_120_54

Subsystem: Arginine and proline metabolism